AGORA 1.03 Lactobacillus brevis subsp. gravesensis ATCC 27305: NAD metabolism
Organism: Lactobacillus brevis subsp. gravesensis ATCC 27305
14 reactions and 12 genes.

- L-aspartate(1-) + Water + O2 => Hydrogen peroxide + Ammonium + Oxaloacetate in the cytosol. L-aspartate oxidase (EC 1.4.3.16, 1.4.3.2), encoded by 525310.3.peg.519.
- L-aspartate(1-) + O2 => Hydrogen peroxide + proton + Iminoaspartate in the cytosol. L-aspartate oxidase (EC 1.4.3.16), encoded by 525310.3.peg.519.
- Dihydroxyacetone phosphate + Iminoaspartate => 2 Water + hydrogenphosphate + quinolinate(2-) in the cytosol. quinolinate synthase (EC 2.5.1.72), encoded by 525310.3.peg.518.
- 2 proton + 5-Phospho-alpha-D-ribose 1-diphosphate + quinolinate(2-) => carbon dioxide + Nicotinate D-ribonucleotide + Diphosphate in the cytosol. Nicotinate-Nucleotide Diphosphorylase (Carboxylating) (EC 2.4.2.19), encoded by 525310.3.peg.1952.
- ATP + proton + Nicotinate D-ribonucleotide => Deamino-NAD+ + Diphosphate in the cytosol. Nicotinate-Nucleotide Adenylyltransferase (EC 2.7.7.1, 2.7.7.18), encoded by 525310.3.peg.2402.
- ATP + Deamino-NAD+ + Ammonium => AMP + proton + Nicotinamide adenine dinucleotide + Diphosphate in the cytosol. NAD synthase (nh3) (EC 6.3.1.5, 6.3.5.1), encoded by 525310.3.peg.2615.
- ATP + Deamino-NAD+ + L-glutamine + Water => AMP + L-glutamate(1-) + proton + Nicotinamide adenine dinucleotide + Diphosphate in the cytosol. NAD Synthase (Glutamine-Hydrolysing) (EC 6.3.5.1), no gene assigned.
- L-aspartate(1-) + FMN => Reduced FMN + proton + Iminoaspartate in the cytosol. L-aspartate oxidase, encoded by 525310.3.peg.519.
- ATP + Nicotinamide adenine dinucleotide => ADP + proton + Nicotinamide adenine dinucleotide phosphate in the cytosol. NAD Kinase (EC 2.7.1.23), encoded by 525310.3.peg.2739.
- dTTP + Nicotinamide adenine dinucleotide => dTDP + proton + Nicotinamide adenine dinucleotide phosphate in the cytosol. NAD kinase (dTTP) (EC 2.7.1.23), encoded by 525310.3.peg.2739.
- hydrogenphosphate + N-Ribosylnicotinamide <=> proton + Nicotinamide + alpha-D-Ribose 1-phosphate in the cytosol. Purine-Nucleoside Phosphorylase (EC 2.4.2, 2.4.2.1), encoded by 525310.3.peg.1849.
- Water + Nicotinamide => Nicotinate + Ammonium in the cytosol. nicotinamidase (EC 3.5.1.19), encoded by 525310.3.peg.2474.
- proton + Nicotinate + 5-Phospho-alpha-D-ribose 1-diphosphate => Nicotinate D-ribonucleotide + Diphosphate in the cytosol. NAPRTase (EC 2.4.2.11), encoded by 525310.3.peg.2616 or 525310.3.peg.842.
- proton + Nicotinate + alpha-D-Ribose 1-phosphate => Nicotinate D-ribonucleoside + hydrogenphosphate in the cytosol. Nucleotide Phosphatase (EC 2.4.2.1), encoded by 525310.3.peg.1854 and 525310.3.peg.1858.